Others in Escherichia coli TW07793
Subsystem of AGORA2 Escherichia coli TW07793, a genome-scale metabolic model of Escherichia coli TW07793, version 2.01. It holds 4 reactions and 4 genes.

- L-Carnitinyl-CoA <=> crotonobetainyl-CoA + H2O in the cytosol. Carnityl-CoA dehydratse (EC 4.2.1.149), encoded by ECTW07793_RS06635.
- 2,3-Dihydroxybenzoate + ATP + H+ => (2,3-Dihydroxybenzoyl)adenylate + Diphosphate in the cytosol. 2,3-dihydroxybenzoate adenylate synthase (EC 2.7.7.58), encoded by ECTW07793_RS03645.
- NADP+ + Protein dithiol <=> H+ + NADPH + Protein disulfide in the cytosol. NADPH protein-disulfide oxidoreductase, encoded by ECTW07793_RS07960.
- H2O + Peptide-L-methionine + Oxidized thioredoxin <=> Peptide-L-methionine (R)-S-oxide + Reduced thioredoxin in the cytosol. Peptide-methionine thioredoxin-disulfide S-oxidoreductase, encoded by ECTW07793_RS11035.

Genes: ECTW07793_RS06635, ECTW07793_RS03645, ECTW07793_RS07960, ECTW07793_RS11035